AGORA2 Escherichia coli LF82: Purine synthesis
Organism: Escherichia coli LF82
13 reactions and 13 genes.

- N6-(1,2-Dicarboxyethyl)-AMP ⇌ AMP + Fumarate in the cytosol. adenylsuccinate lyase (EC 4.3.2.2), encoded by (LF82_RS05725 or WP_000423742.1) or (WP_000423742.1 or LF82_RS05725).
- (S)-2-[5-Amino-1-(5-phospho-D-ribosyl)imidazole-4-carboxamido]succinate ⇌ 5-Amino-1-(5-Phospho-D-ribosyl)imidazole-4-carboxamide + Fumarate in the cytosol. adenylosuccinate lyase (EC 4.3.2.2), encoded by (WP_000423742.1 or LF82_RS05725) or (LF82_RS05725 or WP_000423742.1).
- 10-Formyltetrahydrofolate + 5-Amino-1-(5-Phospho-D-ribosyl)imidazole-4-carboxamide ⇌ 5-Formamido-1-(5-phospho-D-ribosyl)imidazole-4-carboxamide + 5,6,7,8-Tetrahydrofolate in the cytosol. Phosphoribosylaminoimidazolecarboxamide Formyltransferase (EC 2.1.2.3), encoded by 591946.4.4093_12.peg.
- H2O + IMP ⇌ 5-Formamido-1-(5-phospho-D-ribosyl)imidazole-4-carboxamide in the cytosol. IMP Cyclohydrolase (EC 2.1.2.3, 3.5.4.10), encoded by 591946.4.4093_12.peg.
- L-glutamine + H2O + 5-Phospho-alpha-D-ribose 1-diphosphate → L-glutamate + Diphosphate + 5-Phospho-beta-D-ribosylamine in the cytosol. Glutamine Phosphoribosyldiphosphate Amidotransferase (EC 2.4.2.14), encoded by 591946.4.2348.peg.
- ATP + Glycine + 5-Phospho-beta-D-ribosylamine → ADP + N1-(5-Phospho-D-ribosyl)glycinamide + H+ + phosphate in the cytosol. phosphoribosylglycinamide synthetase (EC 6.3.4.13), encoded by 591946.4.4092.peg.
- 10-Formyltetrahydrofolate + N1-(5-Phospho-D-ribosyl)glycinamide → N2-Formyl-N1-(5-phospho-D-ribosyl)glycinamide + H+ + 5,6,7,8-Tetrahydrofolate in the cytosol. phosphoribosylglycinamide formyltransferase, irreversible (EC 2.1.2.2), encoded by 591946.4.2497_3.peg.
- ATP + N2-Formyl-N1-(5-phospho-D-ribosyl)glycinamide + L-glutamine + H2O → ADP + 2-(Formamido)-N1-(5-phospho-D-ribosyl)acetamidine + L-glutamate + H+ + phosphate in the cytosol. Phosphoribosylformylglycinamidine Synthase (EC 6.3.5.3), encoded by 591946.4.2554_5_6.peg or 591946.4.2554_5_6.peg.
- ATP + 2-(Formamido)-N1-(5-phospho-D-ribosyl)acetamidine → ADP + 5-amino-1-(5-phospho-D-ribosyl)imidazole + 2 H+ + phosphate in the cytosol. phosphoribosylaminoimidazole synthase (EC 6.3.3.1), encoded by 591946.4.2496_8.peg.
- 5-amino-1-(5-phospho-D-ribosyl)imidazole + ATP + Bicarbonate → 5-amino-1-(5-phospho-D-ribosyl)imidazole-4-carboxylate + ADP + H+ + phosphate in the cytosol. Phosphoribosylaminoimidazole carboxylase (EC 4.1.1.21), encoded by 591946.4.503_9.peg.
- 5-amino-1-(5-phospho-D-ribosyl)imidazole-4-carboxylate + L-aspartate + ATP → (S)-2-[5-Amino-1-(5-phospho-D-ribosyl)imidazole-4-carboxamido]succinate + ADP + H+ + phosphate in the cytosol. phosphoribosylaminoimidazolesuccinocarboxamide synthase (EC 6.3.2.6), encoded by 591946.4.2484_10.peg.
- ATP + Formate + N1-(5-Phospho-D-ribosyl)glycinamide → ADP + N2-Formyl-N1-(5-phospho-D-ribosyl)glycinamide + H+ + phosphate in the cytosol. GAR transformylase-T (EC 2.1.2.-), encoded by WP_000173466.1 or LF82_RS09630.
- ATP + Inosine → ADP + H+ + IMP in the cytosol. Insosine Kinase (EC 2.7.1.73), encoded by LF82_RS02355.